Pathway: Biosynthesis of cofactors - Arcanobacterium phocisimile
KEGG pathway apho01240
Organism: Arcanobacterium phocisimile (Prokaryotes > Bacteria > Actinomycetota > Arcanobacterium)
The steps and any description are KEGG's general ones. This genome's genes are matched to them by orthology.
Class: Pathway map

[Coenzyme A biosynthesis, pantothenate => CoA (module M00120, complete in this genome)]
1. Pantothenate => D-4'-Phosphopantothenate. ATP + Pantothenate <=> ADP + D-4'-Phosphopantothenate (R03018, EC 2.7.1.33). Catalysed by type I pantothenate kinase: JTE88_06855.
2. D-4'-Phosphopantothenate => (R)-4'-Phosphopantothenoyl-L-cysteine. CTP + D-4'-Phosphopantothenate + L-Cysteine <=> CMP + Diphosphate + (R)-4'-Phosphopantothenoyl-L-cysteine (R04231, EC 6.3.2.5). Catalysed by phosphopantothenoylcysteine decarboxylase / phosphopantothenate---cysteine ligase: coaBC (JTE88_04300).
3. (R)-4'-Phosphopantothenoyl-L-cysteine => Pantetheine 4'-phosphate. (R)-4'-Phosphopantothenoyl-L-cysteine <=> Pantetheine 4'-phosphate + CO2 (R03269, EC 4.1.1.36). Catalysed by phosphopantothenoylcysteine decarboxylase / phosphopantothenate---cysteine ligase: coaBC.
4. Pantetheine 4'-phosphate => Dephospho-CoA. ATP + Pantetheine 4'-phosphate <=> Diphosphate + Dephospho-CoA (R03035, EC 2.7.7.3). Catalysed by pantetheine-phosphate adenylyltransferase: coaD (JTE88_05500).
5. Dephospho-CoA => CoA. ATP + Dephospho-CoA <=> ADP + CoA (R00130, EC 2.7.1.24). Catalysed by dephospho-CoA kinase: JTE88_04535.

[Adenine ribonucleotide biosynthesis, IMP => ADP,ATP (module M00049, complete in this genome)]
1. IMP => N6-(1,2-Dicarboxyethyl)-AMP. GTP + IMP + L-Aspartate <=> GDP + Orthophosphate + N6-(1,2-Dicarboxyethyl)-AMP (R01135, EC 6.3.4.4). Catalysed by adenylosuccinate synthase: JTE88_06000.
2. N6-(1,2-Dicarboxyethyl)-AMP => AMP. N6-(1,2-Dicarboxyethyl)-AMP <=> Fumarate + AMP (R01083, EC 4.3.2.2). Catalysed by adenylosuccinate lyase: JTE88_05995.
3. AMP => ADP. ATP + AMP <=> 2 ADP (R00127, EC 2.7.4.3). Catalysed by adenylate kinase: JTE88_06920.
4. ADP => ATP. ATP + NDP <=> ADP + Nucleoside triphosphate (R00331, EC 2.7.4.6). Catalysed by nucleoside-diphosphate kinase: ndk (JTE88_02755).

[C1-unit interconversion, prokaryotes (module M00140, complete in this genome)]
1. Tetrahydrofolate => 5,10-Methylenetetrahydrofolate. 5,10-Methylenetetrahydrofolate + Glycine + H2O <=> Tetrahydrofolate + L-Serine (R00945, EC 2.1.2.1). Catalysed by glycine hydroxymethyltransferase: JTE88_06450.
2. 5,10-Methylenetetrahydrofolate <=> 5,10-Methenyltetrahydrofolate. 5,10-Methylenetetrahydrofolate + NADP+ <=> 5,10-Methenyltetrahydrofolate + NADPH (R01220, EC 1.5.1.5). Catalysed by methylenetetrahydrofolate dehydrogenase (NADP+) / methenyltetrahydrofolate cyclohydrolase: JTE88_06445.
3. 5,10-Methenyltetrahydrofolate <=> 10-Formyltetrahydrofolate. 5,10-Methenyltetrahydrofolate + H2O <=> 10-Formyltetrahydrofolate + H+ (R01655, EC 3.5.4.9). Catalysed by methylenetetrahydrofolate dehydrogenase (NADP+) / methenyltetrahydrofolate cyclohydrolase: JTE88_06445.
4. 10-Formyltetrahydrofolate => Tetrahydrofolate. Tetrahydrofolate + Formate + ATP <=> ADP + Orthophosphate + 10-Formyltetrahydrofolate (R00943, EC 6.3.4.3). Catalysed by formate--tetrahydrofolate ligase: JTE88_04010.

[Lipoic acid biosynthesis, plants and bacteria, octanoyl-ACP => dihydrolipoyl-E2/H (module M00881, complete in this genome)]
1. Octanoyl-[acp] => [Lipoyl-carrier protein E2]-N6-octanoyl-L-lysine. Octanoyl-[acp] + Lipoyl-carrier protein E2 <=> [Lipoyl-carrier protein E2]-N6-octanoyl-L-lysine + Acyl-carrier protein (R12427, EC 2.3.1.181). Catalysed by lipoyl(octanoyl) transferase: lipB (JTE88_07330).
2. [Lipoyl-carrier protein E2]-N6-octanoyl-L-lysine => Enzyme N6-(dihydrolipoyl)lysine. [Lipoyl-carrier protein E2]-N6-octanoyl-L-lysine + [Fe-S] cluster scaffold protein carrying a [4Fe-4S]2+ cluster + 2 S-Adenosyl-L-methionine + 2 Reduced [2Fe-2S] ferredoxin + 8 H+ <=> Enzyme N6-(dihydrolipoyl)lysine + [Fe-S] cluster scaffold protein + 2 Hydrogen sulfide + 4 Fe2+ + 2 L-Methionine + 2 5'-Deoxyadenosine + 2 Oxidized [2Fe-2S] ferredoxin (R12423, EC 2.8.1.8). Catalysed by lipoyl synthase: JTE88_07335.
3. From the substrate of step 1: Octanoyl-[acp] => [Glycine cleavage system H]-N6-octanoyl-L-lysine. Octanoyl-[acp] + Glycine cleavage system H <=> [Glycine cleavage system H]-N6-octanoyl-L-lysine + Acyl-carrier protein (R12428, EC 2.3.1.181). Catalysed by lipoyl(octanoyl) transferase: lipB.
4. [Glycine cleavage system H]-N6-octanoyl-L-lysine => Dihydrolipoylprotein. [Glycine cleavage system H]-N6-octanoyl-L-lysine + [Fe-S] cluster scaffold protein carrying a [4Fe-4S]2+ cluster + 2 S-Adenosyl-L-methionine + 2 Reduced [2Fe-2S] ferredoxin + 8 H+ <=> Dihydrolipoylprotein + [Fe-S] cluster scaffold protein + 2 Hydrogen sulfide + 4 Fe2+ + 2 L-Methionine + 2 5'-Deoxyadenosine + 2 Oxidized [2Fe-2S] ferredoxin (R12424, EC 2.8.1.8). Catalysed by lipoyl synthase: JTE88_07335.

[Menaquinone biosynthesis, chorismate (+ polyprenyl-PP) => menaquinol (module M00116, partly present)]
1. Chorismate <=> Isochorismate (R01717, EC 5.4.4.2). Catalysed by menaquinone-specific isochorismate synthase: JTE88_01435.
2. Isochorismate => 2-Succinyl-5-enolpyruvyl-6-hydroxy-3-cyclohexene-1-carboxylate. Isochorismate + 2-Oxoglutarate <=> 2-Succinyl-5-enolpyruvyl-6-hydroxy-3-cyclohexene-1-carboxylate + CO2 (R08165, EC 2.2.1.9). Catalysed by 2-succinyl-5-enolpyruvyl-6-hydroxy-3-cyclohexene-1-carboxylate synthase: menD (JTE88_01425).
3. 2-Succinyl-5-enolpyruvyl-6-hydroxy-3-cyclohexene-1-carboxylate => (1R,6R)-6-Hydroxy-2-succinylcyclohexa-2,4-diene-1-carboxylate. Reaction R08166. No gene is listed for this step.
4. (1R,6R)-6-Hydroxy-2-succinylcyclohexa-2,4-diene-1-carboxylate => 2-Succinylbenzoate. 2-Succinylbenzoate + H2O <=> (1R,6R)-6-Hydroxy-2-succinylcyclohexa-2,4-diene-1-carboxylate (R04031, EC 4.2.1.113). Catalysed by o-succinylbenzoate synthase: JTE88_01420.
5. 2-Succinylbenzoate => 2-Succinylbenzoyl-CoA. ATP + 2-Succinylbenzoate + CoA <=> AMP + Diphosphate + 2-Succinylbenzoyl-CoA (R04030, EC 6.2.1.26). Catalysed by o-succinylbenzoate---CoA ligase: JTE88_01410.
6. 2-Succinylbenzoyl-CoA => 1,4-Dihydroxy-2-naphthoyl-CoA. 2-Succinylbenzoyl-CoA <=> 1,4-Dihydroxy-2-naphthoyl-CoA + H2O (R07263, EC 4.1.3.36). Catalysed by naphthoate synthase: JTE88_01415.
7. 1,4-Dihydroxy-2-naphthoyl-CoA => 1,4-Dihydroxy-2-naphthoate. Reaction R07262. No gene is listed for this step.
8. 1,4-Dihydroxy-2-naphthoate + all-trans-Polyprenyl diphosphate => Demethylmenaquinol. all-trans-Polyprenyl diphosphate + 1,4-Dihydroxy-2-naphthoate <=> Demethylmenaquinol + Diphosphate + CO2 (R10757, EC 2.5.1.74). Catalysed by 1,4-dihydroxy-2-naphthoate polyprenyltransferase: JTE88_01405.
9. Demethylmenaquinol => Menaquinol. Demethylmenaquinol + S-Adenosyl-L-methionine <=> Menaquinol + S-Adenosyl-L-homocysteine (R09736, EC 2.1.1.163). Catalysed by demethylmenaquinone methyltransferase / 2-methoxy-6-polyprenyl-1,4-benzoquinol methylase: JTE88_01440.

[De novo pyrimidine biosynthesis, glutamine (+ PRPP) => UMP (module M00051, partly present)]
1. L-Glutamine => Carbamoyl phosphate. 2 ATP + L-Glutamine + HCO3- + H2O <=> 2 ADP + Orthophosphate + L-Glutamate + Carbamoyl phosphate (R00575, EC 6.3.5.5). Catalysed by carbamoyl-phosphate synthase large subunit: carB (JTE88_05250).
2. Carbamoyl phosphate => N-Carbamoyl-L-aspartate. Carbamoyl phosphate + L-Aspartate <=> Orthophosphate + N-Carbamoyl-L-aspartate (R01397, EC 2.1.3.2). Catalysed by aspartate carbamoyltransferase catalytic subunit: pyrB (JTE88_05225).
3. N-Carbamoyl-L-aspartate => (S)-Dihydroorotate. (S)-Dihydroorotate + H2O <=> N-Carbamoyl-L-aspartate (R01993, EC 3.5.2.3). Catalysed by dihydroorotase: JTE88_05255.
4. (S)-Dihydroorotate => Orotate. (S)-Dihydroorotate + NAD+ <=> Orotate + H+ + NADH (R01869, EC 1.3.1.14). Catalysed by dihydroorotate dehydrogenase electron transfer subunit: JTE88_05245; dihydroorotate dehydrogenase (NAD+) catalytic subunit: JTE88_05240.
5. Orotate + 5-Phospho-alpha-D-ribose 1-diphosphate => Orotidine 5'-phosphate. Orotidine 5'-phosphate + Diphosphate <=> Orotate + 5-Phospho-alpha-D-ribose 1-diphosphate (R01870, EC 2.4.2.10). Catalysed by orotate phosphoribosyltransferase: JTE88_05230.
6. Orotidine 5'-phosphate => UMP. Orotidine 5'-phosphate <=> UMP + CO2 (R00965, EC 4.1.1.23). Catalysed by orotidine-5'-phosphate decarboxylase: pyrF (JTE88_05235).

[Pantothenate biosynthesis, valine/L-aspartate => pantothenate (module M00119, partly present)]
1. L-Valine <=> 3-Methyl-2-oxobutanoic acid. L-Valine + 2-Oxoglutarate <=> 3-Methyl-2-oxobutanoic acid + L-Glutamate (R01214, EC 2.6.1.42). Catalysed by branched-chain amino acid aminotransferase: JTE88_02230.
2. 3-Methyl-2-oxobutanoic acid => 2-Dehydropantoate. 5,10-Methylenetetrahydrofolate + 3-Methyl-2-oxobutanoic acid + H2O <=> Tetrahydrofolate + 2-Dehydropantoate (R01226, EC 2.1.2.11). Catalysed by 3-methyl-2-oxobutanoate hydroxymethyltransferase: panB (JTE88_03725).
3. 2-Dehydropantoate => (R)-Pantoate. Reaction R02472. No gene is listed for this step.
4. New starting compound: L-Aspartate => beta-Alanine. L-Aspartate <=> beta-Alanine + CO2 (R00489, EC 4.1.1.11). Catalysed by aspartate 1-decarboxylase: JTE88_01295.
5. (R)-Pantoate + beta-Alanine => Pantothenate. ATP + (R)-Pantoate + beta-Alanine <=> AMP + Diphosphate + Pantothenate (R02473, EC 6.3.2.1). Catalysed by pantoate--beta-alanine ligase: JTE88_01290.

[Pyrimidine ribonucleotide biosynthesis, UMP => UDP/UTP,CDP/CTP (module M00052, partly present)]
1. UMP <=> UDP. ATP + UMP <=> ADP + UDP (R00158, EC 2.7.4.22). Catalysed by uridylate kinase: JTE88_02910.
2. UDP <=> UTP. ATP + UDP <=> ADP + UTP (R00156, EC 2.7.4.6). Catalysed by nucleoside-diphosphate kinase: ndk.
3. UTP => CTP. Reaction R00571 or R00573. No gene is listed for this step.
4. CTP <=> CDP. ATP + CDP <=> ADP + CTP (R00570, EC 2.7.4.6). Catalysed by nucleoside-diphosphate kinase: ndk.

[Further reactions]
* L-Glutamate => L-Glutamyl-tRNA(Glu). tRNA(Glu) + L-Glutamate + ATP <=> L-Glutamyl-tRNA(Glu) + Diphosphate + AMP (R05578, EC 6.1.1.17). Catalysed by glutamyl-tRNA synthetase: gluQRS (JTE88_00850), JTE88_05590.
* Protoporphyrin => Heme. Protoporphyrin + Fe2+ <=> Heme + 2 H+ (R00310, EC 4.98.1.1). Catalysed by protoporphyrin/coproporphyrin ferrochelatase: hemH (JTE88_05780).
* Riboflavin => FMN. ATP + Riboflavin <=> ADP + FMN (R00549, EC 2.7.1.26). Catalysed by riboflavin kinase / FMN adenylyltransferase: JTE88_03040.
* FMN => FAD. ATP + FMN <=> Diphosphate + FAD (R00161, EC 2.7.7.2). Catalysed by riboflavin kinase / FMN adenylyltransferase: JTE88_03040.
* Thiamin monophosphate => Thiamin diphosphate. ATP + Thiamin monophosphate <=> ADP + Thiamin diphosphate (R00617, EC 2.7.4.16). Catalysed by thiamine-monophosphate kinase: thiL (JTE88_05520).
* 2-Methoxy-6-all-trans-polyprenyl-1,4-benzoquinol => 5-Methoxy-2-methyl-3-(all-trans-polyprenyl)benzene-1,4-diol. S-Adenosyl-L-methionine + 2-Methoxy-6-all-trans-polyprenyl-1,4-benzoquinol <=> S-Adenosyl-L-homocysteine + 5-Methoxy-2-methyl-3-(all-trans-polyprenyl)benzene-1,4-diol (R09737, EC 2.1.1.201). Catalysed by demethylmenaquinone methyltransferase / 2-methoxy-6-polyprenyl-1,4-benzoquinol methylase: JTE88_01440.
* Coproporphyrin III => Fe-coproporphyrin III. Fe-coproporphyrin III + 2 H+ <=> Coproporphyrin III + Fe2+ (R11329, EC 4.99.1.9). Catalysed by protoporphyrin/coproporphyrin ferrochelatase: hemH.
* Deamino-NAD+ => NAD+. ATP + Deamino-NAD+ + Ammonia <=> AMP + Diphosphate + NAD+ (R00189, EC 6.3.1.5). Catalysed by NAD+ synthase: nadE (JTE88_05735).
* D-Fructose 6-phosphate => D-Mannose 6-phosphate. D-Mannose 6-phosphate <=> D-Fructose 6-phosphate (R00772, EC 5.3.1.8). Catalysed by mannose-6-phosphate isomerase: manA (JTE88_07990).
* 7,8-Dihydroneopterin => 6-(Hydroxymethyl)-7,8-dihydropterin. 7,8-Dihydroneopterin <=> Glycolaldehyde + 6-(Hydroxymethyl)-7,8-dihydropterin (R03504, EC 4.1.2.25). Catalysed by dihydroneopterin aldolase / 2-amino-4-hydroxy-6-hydroxymethyldihydropteridine diphosphokinase: folK (JTE88_01265).
* 6-(Hydroxymethyl)-7,8-dihydropterin => Dihydropteroate. 6-(Hydroxymethyl)-7,8-dihydropterin + 4-Aminobenzoate <=> Dihydropteroate + H2O (R03066, EC 2.5.1.15). Catalysed by dihydropteroate synthase: folP (JTE88_01260).
* 6-Hydroxymethyl-7,8-dihydropterin diphosphate => Dihydropteroate. 6-Hydroxymethyl-7,8-dihydropterin diphosphate + 4-Aminobenzoate <=> Diphosphate + Dihydropteroate (R03067, EC 2.5.1.15). Catalysed by dihydropteroate synthase: folP.
* Dihydropteroate => Dihydrofolate. ATP + Dihydropteroate + L-Glutamate <=> ADP + Orthophosphate + Dihydrofolate (R02237, EC 6.3.2.12, 6.3.2.17). Catalysed by dihydrofolate synthase / folylpolyglutamate synthase: JTE88_02750.
* Dihydrofolate <=> Tetrahydrofolate. Tetrahydrofolate + NAD+ <=> Dihydrofolate + NADH + H+ (R00936, EC 1.5.1.3). Catalysed by dihydrofolate reductase: JTE88_02120.
* Dihydrofolate <=> Tetrahydrofolate. Tetrahydrofolate + NADP+ <=> Dihydrofolate + NADPH + H+ (R00939, EC 1.5.1.3). Catalysed by dihydrofolate reductase: JTE88_02120.
* GTP => (8S)-3',8-Cyclo-7,8-dihydroguanosine 5'-triphosphate. GTP + S-Adenosyl-L-methionine + Reduced acceptor <=> (8S)-3',8-Cyclo-7,8-dihydroguanosine 5'-triphosphate + 5'-Deoxyadenosine + L-Methionine + Acceptor (R09394, EC 4.1.99.22). Catalysed by GTP 3',8-cyclase: moaA (JTE88_06320).
* (8S)-3',8-Cyclo-7,8-dihydroguanosine 5'-triphosphate => Precursor Z. (8S)-3',8-Cyclo-7,8-dihydroguanosine 5'-triphosphate + H2O <=> Precursor Z + Diphosphate (R11372, EC 4.6.1.17). Catalysed by cyclic pyranopterin monophosphate synthase: moaC (JTE88_06295).
* Adenylated molybdopterin => Molybdoenzyme molybdenum cofactor. Adenylated molybdopterin + Molybdate <=> Molybdoenzyme molybdenum cofactor + AMP + H2O (R09735, EC 2.10.1.1). Catalysed by molybdopterin molybdotransferase: JTE88_06300, JTE88_07930.
* D-Ribose 5-phosphate + D-Glyceraldehyde 3-phosphate + L-Glutamine => Pyridoxal phosphate. D-Ribose 5-phosphate + D-Glyceraldehyde 3-phosphate + L-Glutamine <=> Pyridoxal phosphate + L-Glutamate + 3 H2O + Orthophosphate (R10089, EC 4.3.3.6). Catalysed by pyridoxal 5'-phosphate synthase pdxS subunit: pdxS (JTE88_05870); pyridoxal 5'-phosphate synthase pdxT subunit: pdxT (JTE88_05865).
* GTP => 7,8-Dihydroneopterin 3'-triphosphate. GTP + H2O <=> 7,8-Dihydroneopterin 3'-triphosphate + Formate (R00424, EC 3.5.4.16). Catalysed by GTP cyclohydrolase IA: folE (JTE88_01255).
* NAD+ => NADP+. ATP + NAD+ <=> ADP + NADP+ (R00104, EC 2.7.1.23). Catalysed by NAD+ kinase: JTE88_04825.
* Dihydrofolate <=> Folate. Dihydrofolate + NAD+ <=> Folate + NADH + H+ (R02235, EC 1.5.1.3). Catalysed by dihydrofolate reductase: JTE88_02120.
* Folate => Tetrahydrofolate. Tetrahydrofolate + 2 NAD+ <=> Folate + 2 NADH + 2 H+ (R00937, EC 1.5.1.3). Catalysed by dihydrofolate reductase: JTE88_02120.
* Tetrahydrofolate <=> THF-L-glutamate. ATP + Tetrahydrofolate + L-Glutamate <=> ADP + Orthophosphate + THF-L-glutamate (R00942, EC 6.3.2.17). Catalysed by dihydrofolate synthase / folylpolyglutamate synthase: JTE88_02750.
* Folate => Tetrahydrofolate. Tetrahydrofolate + 2 NADP+ <=> Folate + 2 NADPH + 2 H+ (R00940, EC 1.5.1.3). Catalysed by dihydrofolate reductase: JTE88_02120.
* Dihydrofolate <=> Folate. Dihydrofolate + NADP+ <=> Folate + NADPH + H+ (R02236, EC 1.5.1.3). Catalysed by dihydrofolate reductase: JTE88_02120.
* Enzyme N6-(dihydrolipoyl)lysine <=> Enzyme N6-(lipoyl)lysine. Enzyme N6-(dihydrolipoyl)lysine + NAD+ <=> Enzyme N6-(lipoyl)lysine + NADH + H+ (R07618, EC 1.8.1.4). Catalysed by dihydrolipoyl dehydrogenase: lpdA (JTE88_03765).
* L-Methionine => S-Adenosyl-L-methionine. Orthophosphate + Diphosphate + S-Adenosyl-L-methionine <=> ATP + L-Methionine + H2O (R00177, EC 2.5.1.6). Catalysed by S-adenosylmethionine synthetase: JTE88_04305.
* Nicotinamide => Nicotinate. Nicotinamide + H2O <=> Nicotinate + Ammonia (R01268, EC 3.5.1.19). Catalysed by nicotinamidase/pyrazinamidase: JTE88_07870.
* Nicotinate => Nicotinate D-ribonucleotide. Nicotinate D-ribonucleotide + Diphosphate + ADP + Orthophosphate <=> Nicotinate + 5-Phospho-alpha-D-ribose 1-diphosphate + ATP + H2O + H+ (R01724, EC 6.3.4.21). Catalysed by nicotinate phosphoribosyltransferase: JTE88_05690.
* 7,8-Dihydrobiopterin => Tetrahydrobiopterin. Tetrahydrobiopterin + NADP+ <=> 7,8-Dihydrobiopterin + NADPH + H+ (R11765, EC 1.5.1.3). Catalysed by dihydrofolate reductase: JTE88_02120.
* THF-polyglutamate <=> THF-polyglutamate. ATP + THF-polyglutamate(n) + L-Glutamate <=> ADP + Orthophosphate + THF-polyglutamate(n+1) (R04241, EC 6.3.2.17). Catalysed by dihydrofolate synthase / folylpolyglutamate synthase: JTE88_02750.

[Modules complete in this genome]
* Adenine ribonucleotide biosynthesis, IMP => ADP,ATP (M00049)
* C1-unit interconversion, prokaryotes (M00140)
* Coenzyme A biosynthesis, pantothenate => CoA (M00120)
* Lipoic acid biosynthesis, plants and bacteria, octanoyl-ACP => dihydrolipoyl-E2/H (M00881)
* Pyridoxal phosphate biosynthesis, R5P + glyceraldehyde-3P + glutamine => pyridoxal-P (M00916)
